# Biosynthesis of amino acids - Ruegeria pomeroyi
KEGG pathway sil01230
Organism: Ruegeria pomeroyi (Prokaryotes > Bacteria > Alphaproteobacteria > Ruegeria)
Derived from the reference map by orthology, which does not show that the pathway is active here.
Class: Pathway map

This map presents a modular architecture of the biosynthesis pathways of twenty amino acids, which may be viewed as consisting of the core part and its extensions. The core part is the KEGG module for conversion of three-carbon compounds from glyceraldehyde-3P to pyruvate, together with the pathways around serine and glycine. This KEGG module is the most conserved one in the KEGG MODULE database and is found in almost all the completely sequenced genomes. The extensions are the pathways containing the reaction modules RM001, RM033, RM032, and RM002 for biosynthesis of branched-chain amino acids (left) and basic amino acids (bottom), and the pathways for biosynthesis of histidine and aromatic amino acids (top right). It is interesting to note that the so-called essential amino acids that cannot be synthesized in human and other organisms generally appear in these extensions. Furthermore, the bottom extension of basic amino acids appears to be most divergent containing multiple pathways for lysine biosynthesis and multiple gene sets for arginine biosynthesis.

Valine/isoleucine biosynthesis, pyruvate => valine / 2-oxobutanoate => isoleucine (module M00019, complete in this genome)
1. Pyruvate => (S)-2-Acetolactate. (S)-2-Acetolactate + CO2 <=> 2 Pyruvate (R00226, EC 2.2.1.6). Catalysed by acetolactate synthase I/II/III large subunit: SPO2385, ilvB (SPO2578), SPO2883, SPO2885, SPOA0065, SPOA0418; acetolactate synthase I/III small subunit: ilvN (SPO2579).
2. (S)-2-Acetolactate <=> 3-Hydroxy-3-methyl-2-oxobutanoic acid (R05071, EC 1.1.1.86). Catalysed by ketol-acid reductoisomerase: ilvC (SPO1366).
3. 3-Hydroxy-3-methyl-2-oxobutanoic acid => (R)-2,3-Dihydroxy-3-methylbutanoate. (R)-2,3-Dihydroxy-3-methylbutanoate + NADP+ <=> 3-Hydroxy-3-methyl-2-oxobutanoic acid + NADPH + H+ (R04440, EC 1.1.1.86). Catalysed by ketol-acid reductoisomerase: ilvC.
* Alternative to steps 2-3: (S)-2-Acetolactate => (R)-2,3-Dihydroxy-3-methylbutanoate. (R)-2,3-Dihydroxy-3-methylbutanoate + NADP+ <=> (S)-2-Acetolactate + NADPH + H+ (R04439, EC 1.1.1.86). Catalysed by ketol-acid reductoisomerase: ilvC.
4. (R)-2,3-Dihydroxy-3-methylbutanoate => 3-Methyl-2-oxobutanoic acid. (R)-2,3-Dihydroxy-3-methylbutanoate <=> 3-Methyl-2-oxobutanoic acid + H2O (R04441, EC 4.2.1.9). Catalysed by dihydroxy-acid dehydratase: ilvD (SPO3314).
5. 3-Methyl-2-oxobutanoic acid <=> L-Valine. L-Valine + 2-Oxoglutarate <=> 3-Methyl-2-oxobutanoic acid + L-Glutamate (R01214, EC 2.6.1.42). Catalysed by branched-chain amino acid aminotransferase: ilvE (SPO0253), SPO0388, SPOA0291.
6. New starting compound: 2-Oxobutanoate => (S)-2-Aceto-2-hydroxybutanoate. Pyruvate + 2-Oxobutanoate <=> (S)-2-Aceto-2-hydroxybutanoate + CO2 (R08648, EC 2.2.1.6). Catalysed by acetolactate synthase I/II/III large subunit: SPO2385, ilvB, SPO2883, SPO2885, SPOA0065, SPOA0418; acetolactate synthase I/III small subunit: ilvN.
7. (S)-2-Aceto-2-hydroxybutanoate <=> (R)-3-Hydroxy-3-methyl-2-oxopentanoate (R05069, EC 1.1.1.86). Catalysed by ketol-acid reductoisomerase: ilvC.
8. (R)-3-Hydroxy-3-methyl-2-oxopentanoate => (R)-2,3-Dihydroxy-3-methylpentanoate. (R)-2,3-Dihydroxy-3-methylpentanoate + NADP+ <=> (R)-3-Hydroxy-3-methyl-2-oxopentanoate + NADPH + H+ (R05068, EC 1.1.1.86). Catalysed by ketol-acid reductoisomerase: ilvC.
9. (R)-2,3-Dihydroxy-3-methylpentanoate => (S)-3-Methyl-2-oxopentanoic acid. (R)-2,3-Dihydroxy-3-methylpentanoate <=> (S)-3-Methyl-2-oxopentanoic acid + H2O (R05070, EC 4.2.1.9). Catalysed by dihydroxy-acid dehydratase: ilvD.
10. (S)-3-Methyl-2-oxopentanoic acid <=> L-Isoleucine. L-Isoleucine + 2-Oxoglutarate <=> (S)-3-Methyl-2-oxopentanoic acid + L-Glutamate (R02199, EC 2.6.1.42). Catalysed by branched-chain amino acid aminotransferase: ilvE, SPO0388, SPOA0291.

Lysine biosynthesis, succinyl-DAP pathway, aspartate => lysine (module M00016, complete in this genome)
1. L-Aspartate => 4-Phospho-L-aspartate. ATP + L-Aspartate <=> ADP + 4-Phospho-L-aspartate (R00480, EC 2.7.2.4). Catalysed by aspartate kinase: SPO3035.
2. 4-Phospho-L-aspartate => L-Aspartate 4-semialdehyde. L-Aspartate 4-semialdehyde + Orthophosphate + NADP+ <=> 4-Phospho-L-aspartate + NADPH + H+ (R02291, EC 1.2.1.11). Catalysed by aspartate-semialdehyde dehydrogenase: asd (SPO3712).
3. L-Aspartate 4-semialdehyde => (2S,4S)-4-Hydroxy-2,3,4,5-tetrahydrodipicolinate. L-Aspartate 4-semialdehyde + Pyruvate <=> (2S,4S)-4-Hydroxy-2,3,4,5-tetrahydrodipicolinate + H2O (R10147, EC 4.3.3.7). Catalysed by 4-hydroxy-tetrahydrodipicolinate synthase: SPO1701, SPO2882, dapA (SPO3556).
4. (2S,4S)-4-Hydroxy-2,3,4,5-tetrahydrodipicolinate => 2,3,4,5-Tetrahydrodipicolinate. 2,3,4,5-Tetrahydrodipicolinate + NAD+ + H2O <=> (2S,4S)-4-Hydroxy-2,3,4,5-tetrahydrodipicolinate + NADH + H+ (R04198, EC 1.17.1.8). Catalysed by 4-hydroxy-tetrahydrodipicolinate reductase: dapB (SPO3834). Alternatively: 2,3,4,5-Tetrahydrodipicolinate + NADP+ + H2O <=> (2S,4S)-4-Hydroxy-2,3,4,5-tetrahydrodipicolinate + NADPH + H+ (R04199, EC 1.17.1.8). Catalysed by 4-hydroxy-tetrahydrodipicolinate reductase: dapB.
5. 2,3,4,5-Tetrahydrodipicolinate => N-Succinyl-2-L-amino-6-oxoheptanedioate. Succinyl-CoA + 2,3,4,5-Tetrahydrodipicolinate + H2O <=> CoA + N-Succinyl-2-L-amino-6-oxoheptanedioate (R04365, EC 2.3.1.117). Catalysed by 2,3,4,5-tetrahydropyridine-2,6-dicarboxylate N-succinyltransferase: dapD (SPO3337).
6. N-Succinyl-2-L-amino-6-oxoheptanedioate => N-Succinyl-LL-2,6-diaminoheptanedioate. N-Succinyl-LL-2,6-diaminoheptanedioate + 2-Oxoglutarate <=> N-Succinyl-2-L-amino-6-oxoheptanedioate + L-Glutamate (R04475, EC 2.6.1.17). Catalysed by acetylornithine/N-succinyldiaminopimelate aminotransferase: argD (SPO0962).
7. N-Succinyl-LL-2,6-diaminoheptanedioate => LL-2,6-Diaminoheptanedioate. N-Succinyl-LL-2,6-diaminoheptanedioate + H2O <=> Succinate + LL-2,6-Diaminoheptanedioate (R02734, EC 3.5.1.18). Catalysed by succinyl-diaminopimelate desuccinylase: dapE (SPO3332).
8. LL-2,6-Diaminoheptanedioate <=> meso-2,6-Diaminoheptanedioate (R02735, EC 5.1.1.7). Catalysed by diaminopimelate epimerase: dapF (SPO0278).
9. meso-2,6-Diaminoheptanedioate => L-Lysine. meso-2,6-Diaminoheptanedioate <=> L-Lysine + CO2 (R00451, EC 4.1.1.20). Catalysed by diaminopimelate decarboxylase: lysA (SPO0334).

Shikimate pathway, phosphoenolpyruvate + erythrose-4P => chorismate (module M00022, complete in this genome)
1. Phosphoenolpyruvate + D-Erythrose 4-phosphate => 2-Dehydro-3-deoxy-D-arabino-heptonate 7-phosphate. Phosphoenolpyruvate + D-Erythrose 4-phosphate + H2O <=> 2-Dehydro-3-deoxy-D-arabino-heptonate 7-phosphate + Orthophosphate (R01826, EC 2.5.1.54). Catalysed by 3-deoxy-7-phosphoheptulonate synthase: SPO1942.
2. 2-Dehydro-3-deoxy-D-arabino-heptonate 7-phosphate => 3-Dehydroquinate. 2-Dehydro-3-deoxy-D-arabino-heptonate 7-phosphate <=> 3-Dehydroquinate + Orthophosphate (R03083, EC 4.2.3.4). Catalysed by 3-dehydroquinate synthase: aroB (SPO1635).
3. 3-Dehydroquinate => 3-Dehydroshikimate. 3-Dehydroquinate <=> 3-Dehydroshikimate + H2O (R03084, EC 4.2.1.10). Catalysed by 3-dehydroquinate dehydratase II: aroQ (SPO1973).
4. 3-Dehydroshikimate => Shikimate. Shikimate + NADP+ <=> 3-Dehydroshikimate + NADPH + H+ (R02413, EC 1.1.1.25). Catalysed by shikimate dehydrogenase: aroE (SPO3891).
5. Shikimate => Shikimate 3-phosphate. ATP + Shikimate <=> ADP + Shikimate 3-phosphate (R02412, EC 2.7.1.71). Catalysed by shikimate kinase: aroK (SPO1634).
6. Shikimate 3-phosphate => 5-O-(1-Carboxyvinyl)-3-phosphoshikimate. Phosphoenolpyruvate + Shikimate 3-phosphate <=> Orthophosphate + 5-O-(1-Carboxyvinyl)-3-phosphoshikimate (R03460, EC 2.5.1.19). Catalysed by 3-phosphoshikimate 1-carboxyvinyltransferase: aroA (SPOA0015).
7. 5-O-(1-Carboxyvinyl)-3-phosphoshikimate => Chorismate. 5-O-(1-Carboxyvinyl)-3-phosphoshikimate <=> Chorismate + Orthophosphate (R01714, EC 4.2.3.5). Catalysed by chorismate synthase: aroC (SPO0267).

Tryptophan biosynthesis, chorismate => tryptophan (module M00023, complete in this genome)
1. Chorismate => Anthranilate. Chorismate + Ammonia <=> Anthranilate + Pyruvate + H2O (R00985, EC 4.1.3.27). Catalysed by anthranilate synthase component I: trpE (SPO2146); anthranilate synthase component II: trpG (SPO2149). Alternatively: Chorismate + L-Glutamine <=> Anthranilate + Pyruvate + L-Glutamate (R00986, EC 4.1.3.27). Catalysed by anthranilate synthase component I: trpE; anthranilate synthase component II: trpG.
2. Anthranilate => N-(5-Phospho-D-ribosyl)anthranilate. N-(5-Phospho-D-ribosyl)anthranilate + Diphosphate <=> Anthranilate + 5-Phospho-alpha-D-ribose 1-diphosphate (R01073, EC 2.4.2.18). Catalysed by anthranilate phosphoribosyltransferase: trpD (SPO2150).
3. N-(5-Phospho-D-ribosyl)anthranilate <=> 1-(2-Carboxyphenylamino)-1-deoxy-D-ribulose 5-phosphate (R03509, EC 5.3.1.24). Catalysed by phosphoribosylanthranilate isomerase: trpF (SPO0806).
4. 1-(2-Carboxyphenylamino)-1-deoxy-D-ribulose 5-phosphate => Indoleglycerol phosphate. 1-(2-Carboxyphenylamino)-1-deoxy-D-ribulose 5-phosphate <=> Indoleglycerol phosphate + CO2 + H2O (R03508, EC 4.1.1.48). Catalysed by indole-3-glycerol phosphate synthase: trpC (SPO2151).
5. Indoleglycerol phosphate => L-Tryptophan. L-Serine + Indoleglycerol phosphate <=> L-Tryptophan + D-Glyceraldehyde 3-phosphate + H2O (R02722, EC 4.2.1.20). Catalysed by tryptophan synthase alpha chain: trpA (SPO0815); tryptophan synthase beta chain: trpB (SPO0808).

Ornithine biosynthesis, glutamate => ornithine (module M00028, complete in this genome)
1. L-Glutamate => N-Acetyl-L-glutamate. Acetyl-CoA + L-Glutamate <=> CoA + N-Acetyl-L-glutamate (R00259, EC 2.3.1.1). Catalysed by glutamate N-acetyltransferase / amino-acid N-acetyltransferase: argJ (SPO0059).
2. N-Acetyl-L-glutamate => N-Acetyl-L-glutamate 5-phosphate. ATP + N-Acetyl-L-glutamate <=> ADP + N-Acetyl-L-glutamate 5-phosphate (R02649, EC 2.7.2.8). Catalysed by acetylglutamate kinase: argB (SPO0526).
3. N-Acetyl-L-glutamate 5-phosphate => N-Acetyl-L-glutamate 5-semialdehyde. N-Acetyl-L-glutamate 5-semialdehyde + Orthophosphate + NADP+ <=> N-Acetyl-L-glutamate 5-phosphate + NADPH + H+ (R03443, EC 1.2.1.38). Catalysed by N-acetyl-gamma-glutamyl-phosphate reductase: argC-1 (SPO0964), argC-2 (SPO1876).
4. N-Acetyl-L-glutamate 5-semialdehyde => N-Acetylornithine. N-Acetylornithine + 2-Oxoglutarate <=> N-Acetyl-L-glutamate 5-semialdehyde + L-Glutamate (R02283, EC 2.6.1.11). Catalysed by acetylornithine/N-succinyldiaminopimelate aminotransferase: argD.
5. N-Acetylornithine => L-Ornithine. N-Acetylornithine + H2O <=> Acetate + L-Ornithine (R00669, EC 3.5.1.16). Catalysed by acetylornithine deacetylase: argE-1 (SPO2812), argE-2 (SPO3676). Alternatively: N-Acetylornithine + L-Glutamate <=> L-Ornithine + N-Acetyl-L-glutamate (R02282, EC 2.3.1.35). Catalysed by glutamate N-acetyltransferase / amino-acid N-acetyltransferase: argJ.

Glycolysis, core module involving three-carbon compounds (module M00002, complete in this genome)
1. Glycerone phosphate <=> D-Glyceraldehyde 3-phosphate. D-Glyceraldehyde 3-phosphate <=> Glycerone phosphate (R01015, EC 5.3.1.1). Catalysed by triosephosphate isomerase (TIM): tpiA (SPO2621).
2. D-Glyceraldehyde 3-phosphate <=> 3-Phospho-D-glyceroyl phosphate. D-Glyceraldehyde 3-phosphate + Orthophosphate + NAD+ <=> 3-Phospho-D-glyceroyl phosphate + NADH + H+ (R01061, EC 1.2.1.12). Catalysed by glyceraldehyde 3-phosphate dehydrogenase (phosphorylating): gap-1 (SPO0701), gap-2 (SPO0875), gap-3 (SPO2198).
3. 3-Phospho-D-glyceroyl phosphate <=> 3-Phospho-D-glycerate. ATP + 3-Phospho-D-glycerate <=> ADP + 3-Phospho-D-glyceroyl phosphate (R01512, EC 2.7.2.3). Catalysed by phosphoglycerate kinase: pgk (SPO2235).
4. 3-Phospho-D-glycerate <=> 2-Phospho-D-glycerate. 2-Phospho-D-glycerate <=> 3-Phospho-D-glycerate (R01518, EC 5.4.2.12). Catalysed by 2,3-bisphosphoglycerate-independent phosphoglycerate mutase: gpmI (SPO3810).
5. 2-Phospho-D-glycerate <=> Phosphoenolpyruvate. 2-Phospho-D-glycerate <=> Phosphoenolpyruvate + H2O (R00658, EC 4.2.1.11). Catalysed by enolase 1/2/3: eno (SPO2474).
6. Phosphoenolpyruvate => Pyruvate. ATP + Pyruvate <=> ADP + Phosphoenolpyruvate (R00200, EC 2.7.1.40). Catalysed by pyruvate kinase: pyk (SPO3600).

Pentose phosphate pathway, non-oxidative phase, fructose-6P => ribose-5P (module M00007, complete in this genome)
1. D-Fructose 6-phosphate + D-Glyceraldehyde 3-phosphate <=> D-Erythrose 4-phosphate + D-Xylulose 5-phosphate (R01067, EC 2.2.1.1). Catalysed by transketolase: tkt (SPO1865).
2. D-Erythrose 4-phosphate + D-Fructose 6-phosphate <=> Sedoheptulose 7-phosphate + D-Glyceraldehyde 3-phosphate. Sedoheptulose 7-phosphate + D-Glyceraldehyde 3-phosphate <=> D-Erythrose 4-phosphate + D-Fructose 6-phosphate (R08575, EC 2.2.1.2). Catalysed by transaldolase: fsaB (SPO3128).
3. Sedoheptulose 7-phosphate + D-Glyceraldehyde 3-phosphate <=> D-Ribose 5-phosphate + D-Xylulose 5-phosphate (R01641, EC 2.2.1.1). Catalysed by transketolase: tkt.
4. D-Xylulose 5-phosphate <=> D-Ribulose 5-phosphate. D-Ribulose 5-phosphate <=> D-Xylulose 5-phosphate (R01529, EC 5.1.3.1). Catalysed by ribulose-phosphate 3-epimerase: rpe (SPO0779).
5. D-Ribulose 5-phosphate <=> D-Ribose 5-phosphate. D-Ribose 5-phosphate <=> D-Ribulose 5-phosphate (R01056, EC 5.3.1.6). Catalysed by ribose 5-phosphate isomerase A: rpiA (SPO1327); ribose 5-phosphate isomerase B: rpiB (SPO3180).

Serine biosynthesis, glycerate-3P => serine (module M00020, complete in this genome)
1. 3-Phospho-D-glycerate <=> 3-Phosphonooxypyruvate. 3-Phospho-D-glycerate + NAD+ <=> 3-Phosphonooxypyruvate + NADH + H+ (R01513, EC 1.1.1.95). Catalysed by D-3-phosphoglycerate dehydrogenase / 2-oxoglutarate reductase: serA (SPO3355).
2. 3-Phosphonooxypyruvate <=> O-Phospho-L-serine. O-Phospho-L-serine + 2-Oxoglutarate <=> 3-Phosphonooxypyruvate + L-Glutamate (R04173, EC 2.6.1.52). Catalysed by phosphoserine aminotransferase: SPO3354.
3. O-Phospho-L-serine => L-Serine. O-Phospho-L-serine + H2O <=> L-Serine + Orthophosphate (R00582, EC 3.1.3.3). Catalysed by phosphoserine phosphatase: serB-1 (SPO2363), serB-2 (SPO3353).

Citrate cycle, first carbon oxidation, oxaloacetate => 2-oxoglutarate (module M00010, complete in this genome)
1. Oxaloacetate + Acetyl-CoA => Citrate. Citrate + CoA <=> Acetyl-CoA + H2O + Oxaloacetate (R00351, EC 2.3.3.1). Catalysed by citrate synthase: gltA (SPO2157).
2. Citrate => Isocitrate. Citrate <=> cis-Aconitate + H2O (R01325, EC 4.2.1.3). Catalysed by aconitate hydratase: acnA (SPO2312). Then: Isocitrate <=> cis-Aconitate + H2O (R01900, EC 4.2.1.3). Catalysed by aconitate hydratase: acnA. Alternatively: Citrate <=> Isocitrate (R01324, EC 4.2.1.3). Catalysed by aconitate hydratase: acnA.
3. Isocitrate => 2-Oxoglutarate. Isocitrate + NADP+ <=> Oxalosuccinate + NADPH + H+ (R01899, EC 1.1.1.42). Catalysed by isocitrate dehydrogenase: icd (SPOA0315). Then: Oxalosuccinate <=> 2-Oxoglutarate + CO2 (R00268, EC 1.1.1.42). Catalysed by isocitrate dehydrogenase: icd. Alternatively: Isocitrate + NADP+ <=> 2-Oxoglutarate + CO2 + NADPH + H+ (R00267, EC 1.1.1.42). Catalysed by isocitrate dehydrogenase: icd.

Proline biosynthesis, glutamate => proline (module M00015, complete in this genome)
1. L-Glutamate => L-Glutamyl 5-phosphate. ATP + L-Glutamate <=> ADP + L-Glutamyl 5-phosphate (R00239, EC 2.7.2.11). Catalysed by glutamate 5-kinase: proB (SPO1985).
2. L-Glutamyl 5-phosphate => L-Glutamate 5-semialdehyde. L-Glutamate 5-semialdehyde + Orthophosphate + NADP+ <=> L-Glutamyl 5-phosphate + NADPH + H+ (R03313, EC 1.2.1.41). Catalysed by glutamate-5-semialdehyde dehydrogenase: proA (SPO1984).
3. L-Glutamate 5-semialdehyde => (S)-1-Pyrroline-5-carboxylate. L-Glutamate 5-semialdehyde <=> (S)-1-Pyrroline-5-carboxylate + H2O (R03314). Non-enzymatic.
4. (S)-1-Pyrroline-5-carboxylate => L-Proline. L-Proline + NADP+ <=> (S)-1-Pyrroline-5-carboxylate + NADPH + H+ (R01251, EC 1.5.1.2). Catalysed by pyrroline-5-carboxylate reductase: SPO0165, proC (SPO0911).

Arginine biosynthesis, ornithine => arginine (module M00844, complete in this genome)
1. Carbamoyl phosphate + L-Ornithine => L-Citrulline. Carbamoyl phosphate + L-Ornithine <=> Orthophosphate + L-Citrulline (R01398, EC 2.1.3.3). Catalysed by ornithine carbamoyltransferase: argF (SPO0963).
2. L-Citrulline + L-Aspartate => N-(L-Arginino)succinate. ATP + L-Citrulline + L-Aspartate <=> AMP + Diphosphate + N-(L-Arginino)succinate (R01954, EC 6.3.4.5). Catalysed by argininosuccinate synthase: argG (SPO0018).
3. N-(L-Arginino)succinate => L-Arginine + Fumarate. N-(L-Arginino)succinate <=> Fumarate + L-Arginine (R01086, EC 4.3.2.1). Catalysed by argininosuccinate lyase: argH (SPO0332).

Cysteine biosynthesis, serine => cysteine (module M00021, complete in this genome)
1. L-Serine => O-Acetyl-L-serine. L-Serine + Acetyl-CoA <=> O-Acetyl-L-serine + CoA (R00586, EC 2.3.1.30). Catalysed by serine O-acetyltransferase: cysE (SPO2247).
2. O-Acetyl-L-serine + Hydrogen sulfide => L-Cysteine. O-Acetyl-L-serine + Hydrogen sulfide <=> L-Cysteine + Acetate (R00897, EC 2.5.1.47). Catalysed by cysteine synthase: SPO1921, cysK (SPO2246).

Histidine biosynthesis, PRPP => histidine (module M00026, partly present)
1. 5-Phospho-alpha-D-ribose 1-diphosphate => 1-(5-Phospho-D-ribosyl)-ATP. 1-(5-Phospho-D-ribosyl)-ATP + Diphosphate <=> ATP + 5-Phospho-alpha-D-ribose 1-diphosphate (R01071, EC 2.4.2.17). Catalysed by ATP phosphoribosyltransferase: SPO0669; ATP phosphoribosyltransferase regulatory subunit: SPO0668.
2. 1-(5-Phospho-D-ribosyl)-ATP => Phosphoribosyl-AMP. 1-(5-Phospho-D-ribosyl)-ATP + H2O <=> Phosphoribosyl-AMP + Diphosphate (R04035, EC 3.6.1.31). Catalysed by phosphoribosyl-ATP pyrophosphohydrolase: SPO1155.
3. Phosphoribosyl-AMP => 5-(5-Phospho-D-ribosylaminoformimino)-1-(5-phosphoribosyl)-imidazole-4-carboxamide. Phosphoribosyl-AMP + H2O <=> 5-(5-Phospho-D-ribosylaminoformimino)-1-(5-phosphoribosyl)-imidazole-4-carboxamide (R04037, EC 3.5.4.19). Catalysed by phosphoribosyl-AMP cyclohydrolase: hisI (SPO1684).
4. 5-(5-Phospho-D-ribosylaminoformimino)-1-(5-phosphoribosyl)-imidazole-4-carboxamide <=> N-(5'-Phospho-D-1'-ribulosylformimino)-5-amino-1-(5''-phospho-D-ribosyl)-4-imidazolecarboxamide (R04640, EC 5.3.1.16). Catalysed by phosphoribosylformimino-5-aminoimidazole carboxamide ribotide isomerase: hisA (SPO1158), SPO2272.
5. N-(5'-Phospho-D-1'-ribulosylformimino)-5-amino-1-(5''-phospho-D-ribosyl)-4-imidazolecarboxamide => D-erythro-1-(Imidazol-4-yl)glycerol 3-phosphate. N-(5'-Phospho-D-1'-ribulosylformimino)-5-amino-1-(5''-phospho-D-ribosyl)-4-imidazolecarboxamide + L-Glutamine <=> D-erythro-1-(Imidazol-4-yl)glycerol 3-phosphate + 1-(5'-Phosphoribosyl)-5-amino-4-imidazolecarboxamide + L-Glutamate (R04558, EC 4.3.2.10). Catalysed by imidazole glycerol-phosphate synthase subunit HisF: hisF (SPO1156); imidazole glycerol-phosphate synthase subunit HisH: hisH (SPO1162).
6. D-erythro-1-(Imidazol-4-yl)glycerol 3-phosphate => 3-(Imidazol-4-yl)-2-oxopropyl phosphate. D-erythro-1-(Imidazol-4-yl)glycerol 3-phosphate <=> 3-(Imidazol-4-yl)-2-oxopropyl phosphate + H2O (R03457, EC 4.2.1.19). Catalysed by imidazoleglycerol-phosphate dehydratase: hisB (SPO1163).
7. 3-(Imidazol-4-yl)-2-oxopropyl phosphate => L-Histidinol phosphate. L-Histidinol phosphate + 2-Oxoglutarate <=> 3-(Imidazol-4-yl)-2-oxopropyl phosphate + L-Glutamate (R03243, EC 2.6.1.9). Catalysed by histidinol-phosphate aminotransferase: SPO1468, SPO1697, SPO3027, hisC (SPO3177).
8. L-Histidinol phosphate => L-Histidinol. Reaction R03013. No gene is listed for this step.
9. L-Histidinol => L-Histidinal. L-Histidinol + NAD+ <=> L-Histidinal + NADH + H+ (R03012, EC 1.1.1.23). Catalysed by histidinol dehydrogenase: hisD-2 (SPOA0202).
10. L-Histidinal => L-Histidine. L-Histidinal + H2O + NAD+ <=> L-Histidine + NADH + H+ (R01163, EC 1.1.1.23). Catalysed by histidinol dehydrogenase: hisD-2.

Methionine biosynthesis, aspartate => homoserine => methionine (module M00017, partly present)
1. L-Aspartate => 4-Phospho-L-aspartate. Reaction R00480 (SPO3035), as in step 1 of module M00016.
2. 4-Phospho-L-aspartate => L-Aspartate 4-semialdehyde. Reaction R02291 (asd), as in step 2 of module M00016.
3. L-Aspartate 4-semialdehyde => L-Homoserine. L-Homoserine + NAD+ <=> L-Aspartate 4-semialdehyde + NADH + H+ (R01773, EC 1.1.1.3). Catalysed by homoserine dehydrogenase: hom (SPO1734). Alternatively: L-Homoserine + NADP+ <=> L-Aspartate 4-semialdehyde + NADPH + H+ (R01775, EC 1.1.1.3). Catalysed by homoserine dehydrogenase: hom.
4. L-Homoserine => O-Succinyl-L-homoserine. Succinyl-CoA + L-Homoserine <=> CoA + O-Succinyl-L-homoserine (R01777, EC 2.3.1.46). Catalysed by homoserine O-succinyltransferase/O-acetyltransferase: metA (SPO1729).
5. O-Succinyl-L-homoserine => L-Cystathionine. Reaction R03260. No gene is listed for this step.
6. From the product of step 3: L-Homoserine => O-Phospho-L-homoserine. Reaction R01771. No gene is listed for this step.
7. O-Phospho-L-homoserine => L-Cystathionine. Reaction R13363. No gene is listed for this step.
8. L-Cystathionine => L-Homocysteine. L-Cystathionine + H2O <=> L-Homocysteine + Ammonia + Pyruvate (R01286, EC 4.4.1.13). Catalysed by cysteine-S-conjugate beta-lyase: SPO3220.
9. L-Homocysteine => L-Methionine. 5-Methyltetrahydrofolate + L-Homocysteine <=> Tetrahydrofolate + L-Methionine (R00946, EC 2.1.1.13). Catalysed by 5-methyltetrahydrofolate--homocysteine methyltransferase: SPO1863, SPO1884.

Phenylalanine biosynthesis, chorismate => phenylpyruvate => phenylalanine (module M00024, partly present)
1. Chorismate <=> Prephenate (R01715, EC 5.4.99.5). Catalysed by chorismate mutase: SPO3252.
2. Prephenate => Phenylpyruvate. Prephenate <=> Phenylpyruvate + H2O + CO2 (R01373, EC 4.2.1.51). Catalysed by prephenate dehydratase: SPO3539.
3. Phenylpyruvate => L-Phenylalanine. L-Phenylalanine + 2-Oxoglutarate <=> Phenylpyruvate + L-Glutamate (R00694, EC 2.6.1.1, 2.6.1.9). Catalysed by aspartate aminotransferase: aspC-1 (SPO0584), aspC-2 (SPO1264); aspartate aminotransferase: tyrB (SPO3720); histidinol-phosphate aminotransferase: SPO1468, SPO1697, SPO3027, hisC.

Isoleucine biosynthesis, pyruvate => 2-oxobutanoate (module M00535, partly present)
1. Pyruvate => (R)-2-Methylmalate. Reaction R07399. No gene is listed for this step.
2. (R)-2-Methylmalate => 2-Methylmaleate. (R)-2-Methylmalate <=> 2-Methylmaleate + H2O (R03896, EC 4.2.1.35). Catalysed by 3-isopropylmalate/(R)-2-methylmalate dehydratase large subunit: leuC-1 (SPO0216), leuC-2 (SPO1476); 3-isopropylmalate/(R)-2-methylmalate dehydratase small subunit: leuD-1 (SPO0215), leuD-2 (SPO1477).
3. 2-Methylmaleate => D-erythro-3-Methylmalate. 2-Methylmaleate + H2O <=> D-erythro-3-Methylmalate (R03898, EC 4.2.1.35). Catalysed by 3-isopropylmalate/(R)-2-methylmalate dehydratase large subunit: leuC-1, leuC-2; 3-isopropylmalate/(R)-2-methylmalate dehydratase small subunit: leuD-1, leuD-2.
4. D-erythro-3-Methylmalate => 2-Oxobutanoate. 2-Oxobutanoate + CO2 + NADH + H+ <=> D-erythro-3-Methylmalate + NAD+ (R00994, EC 1.1.1.85). Catalysed by 3-isopropylmalate dehydrogenase: leuB (SPO0210).

Further reactions
* N-Acetyl-L-citrulline => L-Citrulline. N-Acetyl-L-citrulline + H2O <=> Acetate + L-Citrulline (R09107, EC 3.5.1.16). Catalysed by acetylornithine deacetylase: argE-1, argE-2.
* L-Threonine => 2-Oxobutanoate. L-Threonine <=> 2-Oxobutanoate + Ammonia (R00996, EC 4.3.1.19). Catalysed by threonine dehydratase: ilvA (SPO0020), SPO1142, SPO3341, SPOA0145, SPOA0435.
* L-Methionine => S-Adenosyl-L-methionine. Orthophosphate + Diphosphate + S-Adenosyl-L-methionine <=> ATP + L-Methionine + H2O (R00177, EC 2.5.1.6). Catalysed by S-adenosylmethionine synthetase: metK (SPOA0011).
* L-Cystathionine => L-Cysteine. L-Cystathionine + H2O <=> L-Cysteine + Ammonia + 2-Oxobutanoate (R01001, EC 4.4.1.1). Catalysed by cystathionine gamma-lyase: SPO3344.
* L-Arginine => L-Ornithine + Urea. L-Arginine + H2O <=> L-Ornithine + Urea (R00551, EC 3.5.3.1). Catalysed by arginase: rocF (SPO2119).
* O-Phospho-L-homoserine => L-Threonine. O-Phospho-L-homoserine + H2O <=> L-Threonine + Orthophosphate (R01466, EC 4.2.3.1). Catalysed by threonine synthase: thrC (SPO3071).
* D-Fructose 1,6-bisphosphate <=> D-Glyceraldehyde 3-phosphate. D-Fructose 1,6-bisphosphate <=> Glycerone phosphate + D-Glyceraldehyde 3-phosphate (R01068, EC 4.1.2.13). Catalysed by fructose-bisphosphate aldolase, class I: fda (SPO1899).
* Prephenate => 3-(4-Hydroxyphenyl)pyruvate. Prephenate + NAD+ <=> 3-(4-Hydroxyphenyl)pyruvate + CO2 + NADH + H+ (R01728, EC 1.3.1.12). Catalysed by cyclohexadieny/prephenate dehydrogenase: SPO3176.
* 3-(4-Hydroxyphenyl)pyruvate => L-Tyrosine. L-Tyrosine + 2-Oxoglutarate <=> 3-(4-Hydroxyphenyl)pyruvate + L-Glutamate (R00734, EC 2.6.1.1, 2.6.1.9). Catalysed by aspartate aminotransferase: aspC-1, aspC-2; aspartate aminotransferase: tyrB; histidinol-phosphate aminotransferase: SPO1468, SPO1697, SPO3027, hisC.
* L-Arogenate => L-Tyrosine. L-Arogenate + NAD+ <=> L-Tyrosine + CO2 + NADH + H+ (R00732, EC 1.3.1.43). Catalysed by cyclohexadieny/prephenate dehydrogenase: SPO3176.
* L-Arogenate => L-Phenylalanine. L-Arogenate <=> L-Phenylalanine + H2O + CO2 (R00691, EC 4.2.1.51). Catalysed by prephenate dehydratase: SPO3539.
* D-Ribose 5-phosphate => 5-Phospho-alpha-D-ribose 1-diphosphate. ATP + D-Ribose 5-phosphate <=> AMP + 5-Phospho-alpha-D-ribose 1-diphosphate (R01049, EC 2.7.6.1). Catalysed by ribose-phosphate pyrophosphokinase: prs (SPO3159).
* N6-(L-1,3-Dicarboxypropyl)-L-lysine => L-Lysine. N6-(L-1,3-Dicarboxypropyl)-L-lysine + NAD+ + H2O <=> L-Lysine + 2-Oxoglutarate + NADH + H+ (R00715, EC 1.5.1.7). Catalysed by saccharopine dehydrogenase (NAD+, L-lysine forming): lkr (SPO3307).
* Pyruvate => Oxaloacetate. ATP + Pyruvate + HCO3- <=> ADP + Orthophosphate + Oxaloacetate (R00344, EC 6.4.1.1). Catalysed by pyruvate carboxylase: pyc (SPO1171).
* 3-Methyl-2-oxobutanoic acid => alpha-Isopropylmalate. alpha-Isopropylmalate + CoA <=> Acetyl-CoA + 3-Methyl-2-oxobutanoic acid + H2O (R01213, EC 2.3.3.13). Catalysed by 2-isopropylmalate synthase: leuA (SPO0422), SPO2130.
* alpha-Isopropylmalate => (2R,3S)-3-Isopropylmalate. (2R,3S)-3-Isopropylmalate <=> alpha-Isopropylmalate (R10170, EC 4.2.1.33). Catalysed by 3-isopropylmalate/(R)-2-methylmalate dehydratase large subunit: leuC-1, leuC-2; 3-isopropylmalate/(R)-2-methylmalate dehydratase small subunit: leuD-1, leuD-2.
* (2R,3S)-3-Isopropylmalate => 4-Methyl-2-oxopentanoate. (2R,3S)-3-Isopropylmalate + NAD+ <=> 4-Methyl-2-oxopentanoate + CO2 + NADH + H+ (R10052, EC 1.1.1.85). Catalysed by 3-isopropylmalate dehydrogenase: leuB.
* L-Aspartate <=> Oxaloacetate. L-Aspartate + 2-Oxoglutarate <=> Oxaloacetate + L-Glutamate (R00355, EC 2.6.1.1). Catalysed by aspartate aminotransferase: aspC-1, aspC-2; aspartate aminotransferase: tyrB.
* L-Glutamate => L-Glutamine. ATP + L-Glutamate + Ammonia <=> ADP + Orthophosphate + L-Glutamine (R00253, EC 6.3.1.2). Catalysed by glutamine synthetase: SPO0765, SPO1300, SPO1302, glnT (SPO1573), SPO1825, glnA (SPO2295), SPO2607.
* L-Glutamine => L-Glutamate. 2 L-Glutamate + NADP+ <=> L-Glutamine + 2-Oxoglutarate + NADPH + H+ (R00114, EC 1.4.1.13). Catalysed by glutamate synthase (NADPH) large chain: gltB (SPO3768); glutamate synthase (NADPH) small chain: gltD (SPO3770).
* L-Threonine <=> Glycine. L-Threonine <=> Glycine + Acetaldehyde (R00751, EC 4.1.2.48). Catalysed by threonine aldolase: SPO3156.
* Glycine <=> L-Serine. 5,10-Methylenetetrahydrofolate + Glycine + H2O <=> Tetrahydrofolate + L-Serine (R00945, EC 2.1.2.1). Catalysed by glycine hydroxymethyltransferase: glyA-1 (SPO1572), glyA-2 (SPO2940), glyA-3 (SPO3529).
* L-Serine => Pyruvate. L-Serine <=> Pyruvate + Ammonia (R00220, EC 4.3.1.17, 4.3.1.19). Catalysed by L-serine dehydratase: sdaA (SPO1323); threonine dehydratase: ilvA, SPO1142, SPO3341, SPOA0145, SPOA0435.
* L-Ornithine => L-Proline. L-Ornithine <=> L-Proline + Ammonia (R00671, EC 4.3.1.12). Catalysed by ornithine cyclodeaminase: arcB (SPO2121).
* (S)-1-Pyrroline-5-carboxylate => L-Proline. L-Proline + NAD+ <=> (S)-1-Pyrroline-5-carboxylate + NADH + H+ (R01248, EC 1.5.1.2). Catalysed by pyrroline-5-carboxylate reductase: SPO0165, proC.
* O-Phospho-L-serine => L-Cysteine. O-Phospho-L-serine + Hydrogen sulfide <=> L-Cysteine + Orthophosphate (R07274, EC 2.5.1.47). Catalysed by cysteine synthase: SPO1921, cysK.
* L-Histidinol => L-Histidine. L-Histidinol + 2 NAD+ + H2O <=> L-Histidine + 2 NADH + 2 H+ (R01158, EC 1.1.1.23). Catalysed by histidinol dehydrogenase: hisD-2.
* L-Leucine <=> 4-Methyl-2-oxopentanoate. L-Leucine + 2-Oxoglutarate <=> 4-Methyl-2-oxopentanoate + L-Glutamate (R01090, EC 2.6.1.42). Catalysed by branched-chain amino acid aminotransferase: ilvE, SPO0388, SPOA0291.

Modules complete in this genome
* Valine/isoleucine biosynthesis, pyruvate => valine / 2-oxobutanoate => isoleucine (M00019)
* Serine biosynthesis, glycerate-3P => serine (M00020)
* Cysteine biosynthesis, serine => cysteine (M00021)
* Shikimate pathway, phosphoenolpyruvate + erythrose-4P => chorismate (M00022)
* Tryptophan biosynthesis, chorismate => tryptophan (M00023)
* Ornithine biosynthesis, glutamate => ornithine (M00028)
* Citrate cycle, first carbon oxidation, oxaloacetate => 2-oxoglutarate (M00010)
* Glycolysis, core module involving three-carbon compounds (M00002)
* PRPP biosynthesis, ribose-5P => PRPP (M00005)
* Pentose phosphate pathway, non-oxidative phase, fructose-6P => ribose-5P (M00007)
* Proline biosynthesis, glutamate => proline (M00015)
* Lysine biosynthesis, succinyl-DAP pathway, aspartate => lysine (M00016)
* Isoleucine biosynthesis, threonine => 2-oxobutanoate => isoleucine (M00570)
* Leucine biosynthesis, 2-oxoisovalerate => 2-oxoisocaproate (M00432)
* Arginine biosynthesis, ornithine => arginine (M00844)
